A KEGG organism pathway
Organism: Anser brachyrhynchus (Pink-footed goose)
Derived from the reference map by orthology, which does not show that the pathway is active here.
Only part of this genome's gene assignments is listed here.

[Reactions]
* L-Glutamate => L-Glutamyl-tRNA(Glu). tRNA(Glu) + L-Glutamate + ATP <=> L-Glutamyl-tRNA(Glu) + Diphosphate + AMP (R05578, EC 6.1.1.17). Catalysed by glutamyl-tRNA synthetase: EARS2 (308178367); bifunctional glutamyl/prolyl-tRNA synthetase: EPRS1 (308191385).
* Porphobilinogen => Hydroxymethylbilane. 4 Porphobilinogen + H2O <=> Hydroxymethylbilane + 4 Ammonia (R00084, EC 2.5.1.61). Catalysed by hydroxymethylbilane synthase: HMBS (308182584).
* Hydroxymethylbilane => Uroporphyrinogen III. Hydroxymethylbilane <=> Uroporphyrinogen III + H2O (R03165, EC 4.2.1.75). Catalysed by uroporphyrinogen-III synthase: UROS (308197664).
* Uroporphyrinogen III => Coproporphyrinogen III. Uroporphyrinogen III <=> Coproporphyrinogen III + 4 CO2 (R03197, EC 4.1.1.37). Catalysed by uroporphyrinogen decarboxylase: UROD (308198633).
* Malonyl-[acp] methyl ester => 3-Ketoglutaryl-[acp] methyl ester. Malonyl-[acp] methyl ester + Malonyl-[acyl-carrier protein] <=> 3-Ketoglutaryl-[acp] methyl ester + CO2 + Acyl-carrier protein (R10115, EC 2.3.1.179). Catalysed by 3-oxoacyl-[acyl-carrier-protein] synthase II: OXSM (308189283).
* Glutaryl-[acp] methyl ester => 3-Ketopimeloyl-[acp] methyl ester. Glutaryl-[acp] methyl ester + Malonyl-[acyl-carrier protein] <=> 3-Ketopimeloyl-[acp] methyl ester + CO2 + Acyl-carrier protein (R10119, EC 2.3.1.179). Catalysed by 3-oxoacyl-[acyl-carrier-protein] synthase II: OXSM.
* Riboflavin => FMN. ATP + Riboflavin <=> ADP + FMN (R00549, EC 2.7.1.26). Catalysed by riboflavin kinase: LOC308185770 (308185770), LOC308185875 (308185875).
* FMN => FAD. ATP + FMN <=> Diphosphate + FAD (R00161, EC 2.7.7.2). Catalysed by FAD synthetase: FLAD1 (308183853).
* Cob(II)yrinate a,c diamide => Adenosyl cobyrinate a,c diamide. 2 ATP + 2 Cob(II)yrinate a,c diamide + [Reduced NADPH---hemoprotein reductase] <=> 2 Triphosphate + 2 Adenosyl cobyrinate a,c diamide + [Oxidized NADPH---hemoprotein reductase] (R12184, EC 2.5.1.17). Catalysed by cob(I)alamin adenosyltransferase: MMAB (308179334).
* L-Tryptophan => L-Formylkynurenine. L-Tryptophan + Oxygen <=> L-Formylkynurenine (R00678, EC 1.13.11.52). Catalysed by indoleamine 2,3-dioxygenase: IDO2 (308183119).
* Nicotinate D-ribonucleotide => Deamino-NAD+. ATP + Nicotinate D-ribonucleotide <=> Diphosphate + Deamino-NAD+ (R03005, EC 2.7.7.1, 2.7.7.18). Catalysed by nicotinamide mononucleotide adenylyltransferase: NMNAT1 (308181069), NMNAT2 (308199018), NMNAT3 (308200093).
* Deamino-NAD+ => NAD+. ATP + Deamino-NAD+ + L-Glutamine + H2O <=> AMP + Diphosphate + NAD+ + L-Glutamate (R00257, EC 6.3.5.1). Catalysed by NAD+ synthase (glutamine-hydrolysing): NADSYN1 (308196074).
* 3-Methoxy-4-hydroxy-5-polyprenylbenzoate => 2-Polyprenyl-6-methoxyphenol. 3-Methoxy-4-hydroxy-5-polyprenylbenzoate <=> 2-Polyprenyl-6-methoxyphenol + CO2 (R08772, EC 4.1.1.130). Catalysed by 4-hydroxy-3-methoxy-5-polyprenylbenzoate decarboxylase: COQ4 (308180551).
* 2-Polyprenyl-3-methyl-6-methoxy-1,4-benzoquinone => 2-Polyprenyl-3-methyl-5-hydroxy-6-methoxy-1,4-benzoquinone. 2-Polyprenyl-3-methyl-6-methoxy-1,4-benzoquinone + NADH + Oxygen <=> 2-Polyprenyl-3-methyl-5-hydroxy-6-methoxy-1,4-benzoquinone + NAD+ + H2O (R13408, EC 1.14.13.253). Catalysed by 3-demethoxyubiquinone 3-hydroxylase (NADH): COQ7 (308178226).
* Dihydrofolate <=> Tetrahydrofolate. Tetrahydrofolate + NAD+ <=> Dihydrofolate + NADH + H+ (R00936, EC 1.5.1.3). Catalysed by dihydrofolate reductase: DHFR (308185656).
* Dihydrofolate <=> Tetrahydrofolate. Tetrahydrofolate + NADP+ <=> Dihydrofolate + NADPH + H+ (R00939, EC 1.5.1.3). Catalysed by dihydrofolate reductase: DHFR.
* UDP-glucose => UDP-glucuronate. UDP-glucose + H2O + 2 NAD+ <=> UDP-glucuronate + 2 NADH + 2 H+ (R00286, EC 1.1.1.22). Catalysed by UDPglucose 6-dehydrogenase: UGDH (308194652).
* D-Glucuronate => L-Gulonate. L-Gulonate + NADP+ <=> D-Glucuronate + NADPH + H+ (R01481, EC 1.1.1.2). Catalysed by alcohol dehydrogenase (NADP+): AKR1A1 (308198955).
* L-Gulonate => L-Gulono-1,4-lactone. L-Gulono-1,4-lactone + H2O <=> L-Gulonate (R02933, EC 3.1.1.17). Catalysed by gluconolactonase: LOC308192043 (308192043), LOC308192081 (308192081).
* (R)-4'-Phosphopantothenoyl-L-cysteine => Pantetheine 4'-phosphate. (R)-4'-Phosphopantothenoyl-L-cysteine <=> Pantetheine 4'-phosphate + CO2 (R03269, EC 4.1.1.36). Catalysed by phosphopantothenoylcysteine decarboxylase: PPCDC (308201062).
* L-Glutamine => Carbamoyl phosphate. 2 ATP + L-Glutamine + HCO3- + H2O <=> 2 ADP + Orthophosphate + L-Glutamate + Carbamoyl phosphate (R00575, EC 6.3.5.5). Catalysed by carbamoyl-phosphate synthase / aspartate carbamoyltransferase / dihydroorotase: CAD (308191639).
* Carbamoyl phosphate => N-Carbamoyl-L-aspartate. Carbamoyl phosphate + L-Aspartate <=> Orthophosphate + N-Carbamoyl-L-aspartate (R01397, EC 2.1.3.2). Catalysed by carbamoyl-phosphate synthase / aspartate carbamoyltransferase / dihydroorotase: CAD.
* N-Carbamoyl-L-aspartate => (S)-Dihydroorotate. (S)-Dihydroorotate + H2O <=> N-Carbamoyl-L-aspartate (R01993, EC 3.5.2.3). Catalysed by carbamoyl-phosphate synthase / aspartate carbamoyltransferase / dihydroorotase: CAD.
* Precursor Z => Molybdopterin. Precursor Z + 2 Thiocarboxy-[sulfur-carrier protein] <=> Molybdopterin + 2 Sulfur-carrier protein (R09395, EC 2.8.1.12). Catalysed by molybdopterin synthase catalytic subunit: MOCS2 (308185676).
* IMP => N6-(1,2-Dicarboxyethyl)-AMP. GTP + IMP + L-Aspartate <=> GDP + Orthophosphate + N6-(1,2-Dicarboxyethyl)-AMP (R01135, EC 6.3.4.4). Catalysed by adenylosuccinate synthase: ADSS2 (308192804), ADSS1 (308196782).
* L-Glutamate => gamma-L-Glutamyl-L-cysteine. ATP + L-Glutamate + L-Cysteine <=> ADP + Orthophosphate + gamma-L-Glutamyl-L-cysteine (R00894, EC 6.3.2.2). Catalysed by glutamate---cysteine ligase catalytic subunit: GCLC (308193448).
* Heme => Heme O. Heme + H2O + trans,trans-Farnesyl diphosphate <=> Heme O + Diphosphate (R07411, EC 2.5.1.141). Catalysed by heme o synthase: COX10 (308180135).
* 6-Pyruvoyltetrahydropterin => Tetrahydrobiopterin. Tetrahydrobiopterin + 2 NADP+ <=> 6-Pyruvoyltetrahydropterin + 2 NADPH + 2 H+ (R08208, EC 1.1.1.153). Catalysed by sepiapterin reductase: SPR (308194339).
* Dihydrofolate <=> Folate. Dihydrofolate + NAD+ <=> Folate + NADH + H+ (R02235, EC 1.5.1.3). Catalysed by dihydrofolate reductase: DHFR.
* Folate => Tetrahydrofolate. Tetrahydrofolate + 2 NAD+ <=> Folate + 2 NADH + 2 H+ (R00937, EC 1.5.1.3). Catalysed by dihydrofolate reductase: DHFR.
* Folate => Tetrahydrofolate. Tetrahydrofolate + 2 NADP+ <=> Folate + 2 NADPH + 2 H+ (R00940, EC 1.5.1.3). Catalysed by dihydrofolate reductase: DHFR.
* Dihydrofolate <=> Folate. Dihydrofolate + NADP+ <=> Folate + NADPH + H+ (R02236, EC 1.5.1.3). Catalysed by dihydrofolate reductase: DHFR.
* Enzyme N6-(dihydrolipoyl)lysine <=> Enzyme N6-(lipoyl)lysine. Enzyme N6-(dihydrolipoyl)lysine + NAD+ <=> Enzyme N6-(lipoyl)lysine + NADH + H+ (R07618, EC 1.8.1.4). Catalysed by dihydrolipoyl dehydrogenase: DLD (308180253).
* beta-Carotene => Retinal. beta-Carotene + Oxygen <=> 2 Retinal (R00032, EC 1.13.11.63). Catalysed by beta-carotene 15,15'-dioxygenase: BCO1 (308176557).
* L-Methionine => S-Adenosyl-L-methionine. Orthophosphate + Diphosphate + S-Adenosyl-L-methionine <=> ATP + L-Methionine + H2O (R00177, EC 2.5.1.6). Catalysed by S-adenosylmethionine synthetase: MAT2B (308177534), MAT2A (308182973), LOC308185697 (308185697), MAT1A (308196811).
* Cob(I)alamin => Cobamide coenzyme. ATP + Cob(I)alamin <=> Triphosphate + Cobamide coenzyme (R01492, EC 2.5.1.17). Catalysed by cob(I)alamin adenosyltransferase: MMAB.
* 7,8-Dihydrobiopterin => Tetrahydrobiopterin. Tetrahydrobiopterin + NADP+ <=> 7,8-Dihydrobiopterin + NADPH + H+ (R11765, EC 1.5.1.3). Catalysed by dihydrofolate reductase: DHFR.
* THF-polyglutamate => Tetrahydrofolate. THF-polyglutamate + (n-1) H2O <=> Tetrahydrofolate + (n-1) L-Glutamate (R04242, EC 3.4.19.9). Catalysed by gamma-glutamyl hydrolase: GGH (308190746).

The pathway described above: Biosynthesis of cofactors - Anser brachyrhynchus (Pink-footed goose)
KEGG pathway abrc01240
Class: Pathway map

[Modules complete in this genome]
* Ubiquinone biosynthesis, eukaryotes, 4-hydroxybenzoate + polyprenyl-PP => ubiquinone (M00128)
* Adenine ribonucleotide biosynthesis, IMP => ADP,ATP (M00049)
* Heme biosynthesis, animals and fungi, glycine => heme (M00868)
